metaCycRxns (SysBioChalmers/RAVEN): L-lysine degradation X
Organism: an organism or community that the file does not name
6 reactions.

- L-Lysine + H+ => Cadaverine + CO2. L-Lysine carboxy-lyase (EC 4.1.1.18), no gene assigned.
- 2-Oxoglutarate + Cadaverine => 5-Aminopentanal + D-or-L-glutamate. RXN0-7317, no gene assigned.
- 5-Aminopentanal + NAD + H2O => 5-Aminopentanoate + NADH + 2 H+. RXN0-7318 (EC 1.2.1.19), no gene assigned.
- 2-Oxoglutarate + 5-Aminopentanoate <=> 5-Oxopentanoate + L-Glutamate. 5-Aminopentanoate:2-oxoglutarate aminotransferase (EC 2.6.1.48), no gene assigned.
- 5-Oxopentanoate + NADP + H2O => Glutarate + NADPH + 2 H+. RXN-8182, no gene assigned.
- Glutarate + Succinyl-CoA <=> Glutaryl-CoA + Succinate. RXN-14724 (EC 2.8.3.13), no gene assigned. PMID 1610380.